PWY-8427 in an organism or community that the file does not name
Subsystem of SGB_006 (petemeng/metagenomics-best-practices), a genome-scale metabolic model of an organism or community that the file does not name. It holds 44 reactions and 10 genes.

1. (3R)-3-Hydroxybutanoyl-[acyl-carrier-protein] hydro-lyase (rxn05329_c0), EC 4.2.1.59
   (R)-3-Hydroxybutanoyl-[acyl-carrier protein] => H2O + But-2-enoyl-[acyl-carrier protein]  (cytosol)
   Genes: SGB_006__k141_27592_3 or SGB_006__k141_45597_4 or SGB_006__k141_5325_1

2. 3-hydroxyacyl-[acyl-carrier-protein] dehydratase (n-C4:0) (rxn07981_c0), EC 4.2.1.59
   (R)-3-Hydroxyacyl-[acyl-carrier protein] <=> H2O + But-2-enoyl-[acyl-carrier protein]  (cytosol)
   Genes: SGB_006__k141_27592_3 or SGB_006__k141_45597_4 or SGB_006__k141_5325_1

3. (3R)-3-Hydroxybutanoyl-[acyl-carrier-protein] hydro-lyase (rxn05330_c0), EC 2.3.1.85, 2.3.1.86
   D-3-Hydroxyhexanoyl-[acp] <=> H2O + (2E)-Hexenoyl-[acp]  (cytosol)
   Genes: SGB_006__k141_14574_10 or SGB_006__k141_26827_2 or SGB_006__k141_27592_3 or SGB_006__k141_30010_7 or SGB_006__k141_45418_13 or SGB_006__k141_45597_4 or SGB_006__k141_46508_5 or SGB_006__k141_5325_1

4. (3R)-3-Hydroxypalmitoyl-[acyl-carrier-protein] hydro-lyase (rxn05332_c0), EC 2.3.1.85, 2.3.1.86
   R-3-hydroxypalmitoyl-acyl-carrierprotein- <=> H2O + (2E)-Hexadecenoyl-[acp]  (cytosol)
   Genes: SGB_006__k141_14574_10 or SGB_006__k141_26827_2 or SGB_006__k141_27592_3 or SGB_006__k141_30010_7 or SGB_006__k141_45418_13 or SGB_006__k141_45597_4 or SGB_006__k141_46508_5 or SGB_006__k141_5325_1

5. (3R)-3-Hydroxybutanoyl-[acyl-carrier-protein] hydro-lyase (rxn05334_c0), EC 2.3.1.85, 2.3.1.86
   (R)-3-Hydroxyoctanoyl-[acyl-carrier protein] => H2O + (2E)-Octenoyl-[acp]  (cytosol)
   Genes: SGB_006__k141_14574_10 or SGB_006__k141_26827_2 or SGB_006__k141_27592_3 or SGB_006__k141_30010_7 or SGB_006__k141_45418_13 or SGB_006__k141_45597_4 or SGB_006__k141_46508_5 or SGB_006__k141_5325_1

6. (3R)-3-Hydroxypalmitoyl-[acyl-carrier-protein] hydro-lyase (rxn05335_c0), EC 2.3.1.85, 2.3.1.86
   HMA <=> H2O + (2E)-Tetradecenoyl-[acp]  (cytosol)
   Genes: SGB_006__k141_14574_10 or SGB_006__k141_26827_2 or SGB_006__k141_27592_3 or SGB_006__k141_30010_7 or SGB_006__k141_45418_13 or SGB_006__k141_45597_4 or SGB_006__k141_46508_5 or SGB_006__k141_5325_1

7. (3R)-3-Hydroxypalmitoyl-[acyl-carrier-protein]:NADP+ oxidoreductase (rxn05336_c0), EC 2.3.1.85, 2.3.1.86
   NADP + R-3-hydroxypalmitoyl-acyl-carrierprotein- <=> H+ + NADPH + 3-oxohexadecanoyl-acp  (cytosol)
   Genes: SGB_006__k141_14574_10 or SGB_006__k141_26827_2 or SGB_006__k141_29131_2 or SGB_006__k141_30010_7 or SGB_006__k141_45418_13 or SGB_006__k141_46508_5 or SGB_006__k141_48981_1

8. (3R)-3-Hydroxyhexanoyl-[acyl-carrier-protein]:NADP+ oxidoreductase (rxn05337_c0), EC 2.3.1.85, 2.3.1.86
   NADP + D-3-Hydroxyhexanoyl-[acp] <=> H+ + NADPH + 3-Oxohexanoyl-[acp]  (cytosol)
   Genes: SGB_006__k141_14574_10 or SGB_006__k141_26827_2 or SGB_006__k141_29131_2 or SGB_006__k141_30010_7 or SGB_006__k141_45418_13 or SGB_006__k141_46508_5 or SGB_006__k141_48981_1

9. (3R)-3-Hydroxydecanoyl-[acyl-carrier-protein]:NADP+ oxidoreductase (rxn05338_c0), EC 2.3.1.85, 2.3.1.86
   H+ + NADPH + 3-oxodecanoyl-acp => NADP + (R)-3-Hydroxydecanoyl-[acyl-carrier protein]  (cytosol)
   Genes: SGB_006__k141_14574_10 or SGB_006__k141_26827_2 or SGB_006__k141_29131_2 or SGB_006__k141_30010_7 or SGB_006__k141_45418_13 or SGB_006__k141_46508_5 or SGB_006__k141_48981_1

10. (3R)-3-Hydroxybutanoyl-[acyl-carrier-protein] hydro-lyase (rxn05333_c0), EC 2.3.1.85, 2.3.1.86
   (R)-3-Hydroxydecanoyl-[acyl-carrier protein] <=> H2O + (2E)-Decenoyl-[acp]  (cytosol)
   Genes: SGB_006__k141_14574_10 or SGB_006__k141_26827_2 or SGB_006__k141_27592_3 or SGB_006__k141_30010_7 or SGB_006__k141_45418_13 or SGB_006__k141_45597_4 or SGB_006__k141_46508_5 or SGB_006__k141_5325_1

11. (3R)-3-Hydroxybutanoyl-[acyl-carrier protein]:NADP+ oxidoreductase (rxn05339_c0), EC 2.3.1.85, 2.3.1.86
   NADP + (R)-3-Hydroxybutanoyl-[acyl-carrier protein] <=> H+ + NADPH + Acetoacetyl-ACP  (cytosol)
   Genes: SGB_006__k141_14574_10 or SGB_006__k141_26827_2 or SGB_006__k141_29131_2 or SGB_006__k141_30010_7 or SGB_006__k141_45418_13 or SGB_006__k141_46508_5 or SGB_006__k141_48981_1

12. (3R)-3-Hydroxydodecanoyl-[acyl-carrier-protein]:NADP+ oxidoreductase (rxn05340_c0), EC 2.3.1.85, 2.3.1.86
   NADP + D-3-Hydroxydodecanoyl-[acp] <=> H+ + NADPH + 3-oxododecanoyl-acp  (cytosol)
   Genes: SGB_006__k141_14574_10 or SGB_006__k141_26827_2 or SGB_006__k141_29131_2 or SGB_006__k141_30010_7 or SGB_006__k141_45418_13 or SGB_006__k141_46508_5 or SGB_006__k141_48981_1

13. (3R)-3-Hydroxyoctanoyl-[acyl-carrier-protein]:NADP+ oxidoreductase (rxn05341_c0), EC 2.3.1.85, 2.3.1.86
   NADP + (R)-3-Hydroxyoctanoyl-[acyl-carrier protein] <=> H+ + NADPH + 3-oxooctanoyl-acp  (cytosol)
   Genes: SGB_006__k141_14574_10 or SGB_006__k141_26827_2 or SGB_006__k141_29131_2 or SGB_006__k141_30010_7 or SGB_006__k141_45418_13 or SGB_006__k141_46508_5 or SGB_006__k141_48981_1

14. (3R)-3-Hydroxytetradecanoyl-[acyl-carrier-protein]:NADP+ oxidoreductase (rxn05342_c0), EC 2.3.1.85, 2.3.1.86
   NADP + HMA <=> H+ + NADPH + 3-oxotetradecanoyl-acp  (cytosol)
   Genes: SGB_006__k141_14574_10 or SGB_006__k141_26827_2 or SGB_006__k141_29131_2 or SGB_006__k141_30010_7 or SGB_006__k141_45418_13 or SGB_006__k141_46508_5 or SGB_006__k141_48981_1

15. 4-methyl-3-oxo-hexanoyl-ACP:NADP+ oxidoreductase (rxn05360_c0), EC 1.1.1.100
   H+ + NADPH + 4-methyl-3-oxo-hexanoyl-ACP <=> NADP + 4-methyl-3-hydroxy-hexanoyl-ACP  (cytosol)
   Genes: SGB_006__k141_29131_2 or SGB_006__k141_48981_1

16. 6-methyl-3-oxo-octanoyl-ACP:NADP+ oxidoreductase (rxn05364_c0), EC 1.1.1.100
   H+ + NADPH + 6-methyl-3-oxo-octanoyl-ACP <=> NADP + 6-methyl-3-hydroxy-octanoyl-ACP  (cytosol)
   Genes: SGB_006__k141_29131_2 or SGB_006__k141_48981_1

17. 8-methyl-3-oxo-decanoyl-ACP:NADP+ oxidoreductase (rxn05368_c0), EC 1.1.1.100
   H+ + NADPH + 8-methyl-3-oxo-decanoyl-ACP <=> NADP + 8-methyl-3-hydroxy-decanoyl-ACP  (cytosol)
   Genes: SGB_006__k141_29131_2 or SGB_006__k141_48981_1

18. 10-methyl-3-oxo-dodecanoyl-ACP:NADP+ oxidoreductase (rxn05372_c0), EC 1.1.1.100
   H+ + NADPH + 10-methyl-3-oxo-dodecanoyl-ACP <=> NADP + 10-methyl-3-hydroxy-dodecanoyl-ACP  (cytosol)
   Genes: SGB_006__k141_29131_2 or SGB_006__k141_48981_1

19. 12-methyl-3-oxo-tetra-decanoyl-ACP:NADP+ oxidoreductase (rxn05376_c0), EC 1.1.1.100
   H+ + NADPH + 12-methyl-3-oxo-tetra-decanoyl-ACP <=> NADP + 12-methyl-3-hydroxy-tetra-decanoyl-ACP  (cytosol)
   Genes: SGB_006__k141_29131_2 or SGB_006__k141_48981_1

20. 14-methyl-3-oxo-hexa-decanoyl-ACP:NADP+ oxidoreductase (rxn05380_c0), EC 1.1.1.100
   H+ + NADPH + 14-methyl-3-oxo-hexa-decanoyl-ACP <=> NADP + 14-methyl-3-hydroxy-hexa-decanoyl-ACP  (cytosol)
   Genes: SGB_006__k141_29131_2 or SGB_006__k141_48981_1

21. 5-methyl-3-oxo-hexanoyl-ACP:NADP+ oxidoreductase (rxn05385_c0), EC 1.1.1.100
   H+ + NADPH + 5-methyl-3-oxo-hexanoyl-ACP <=> NADP + 5-methyl-3-hydroxy-hexanoyl-ACP  (cytosol)
   Genes: SGB_006__k141_29131_2 or SGB_006__k141_48981_1

22. 7-methyl-3-oxo-octanoyl-ACP:NADP+ oxidoreductase (rxn05389_c0), EC 1.1.1.100
   H+ + NADPH + 7-methyl-3-oxo-octanoyl-ACP <=> NADP + 7-methyl-3-hydroxy-octanoyl-ACP  (cytosol)
   Genes: SGB_006__k141_29131_2 or SGB_006__k141_48981_1

23. 9-methyl-3-oxo-decanoyl-ACP:NADP+ oxidoreductase (rxn05393_c0), EC 1.1.1.100
   H+ + NADPH + 9-methyl-3-oxo-decanoyl-ACP <=> NADP + 9-methyl-3-hydroxy-decanoyl-ACP  (cytosol)
   Genes: SGB_006__k141_29131_2 or SGB_006__k141_48981_1

24. 11-methyl-3-oxo-dodecanoyl-ACP:NADP+ oxidoreductase (rxn05397_c0), EC 1.1.1.100
   H+ + NADPH + 11-methyl-3-oxo-dodecanoyl-ACP <=> NADP + 11-methyl-3-hydroxy-dodecanoyl-ACP  (cytosol)
   Genes: SGB_006__k141_29131_2 or SGB_006__k141_48981_1

25. 13-methyl-3-oxo-tetra-decanoyl-ACP:NADP+ oxidoreductase (rxn05401_c0), EC 1.1.1.100
   H+ + NADPH + 13-methyl-3-oxo-tetra-decanoyl-ACP <=> NADP + 13-methyl-3-hydroxy-tetra-decanoyl-ACP  (cytosol)
   Genes: SGB_006__k141_29131_2 or SGB_006__k141_48981_1

26. 15-methyl-3-oxo-hexa-decanoyl-ACP:NADP+ oxidoreductase (rxn05405_c0), EC 1.1.1.100
   H+ + NADPH + 15-methyl-3-oxo-hexa-decanoyl-ACP <=> NADP + 15-methyl-3-hydroxy-hexa-decanoyl-ACP  (cytosol)
   Genes: SGB_006__k141_29131_2 or SGB_006__k141_48981_1

27. 4-methyl-3-oxo-pentanoyl-ACP:NADP+ oxidoreductase (rxn05410_c0), EC 1.1.1.100
   H+ + NADPH + 4-methyl-3-oxo-pentanoyl-ACP <=> NADP + 4-methyl-3-hydroxy-pentanoyl-ACP  (cytosol)
   Genes: SGB_006__k141_29131_2 or SGB_006__k141_48981_1

28. 6-methyl-3-oxo-heptanoyl-ACP:NADP+ oxidoreductase (rxn05414_c0), EC 1.1.1.100
   H+ + NADPH + 6-methyl-3-oxo-heptanoyl-ACP <=> NADP + 6-methyl-3-hydroxy-heptanoyl-ACP  (cytosol)
   Genes: SGB_006__k141_29131_2 or SGB_006__k141_48981_1

29. 8-methyl-3-oxo-nonanoyl-ACP:NADP+ oxidoreductase (rxn05418_c0), EC 1.1.1.100
   H+ + NADPH + 8-methyl-3-oxo-nonanoyl-ACP <=> NADP + 8-methyl-3-hydroxy-nonanoyl-ACP  (cytosol)
   Genes: SGB_006__k141_29131_2 or SGB_006__k141_48981_1

30. 10-methyl-3-oxo-undecanoyl-ACP:NADP+ oxidoreductase (rxn05422_c0), EC 1.1.1.100
   H+ + NADPH + 10-methyl-3-oxo-undecanoyl-ACP <=> NADP + 10-methyl-3-hydroxy-undecanoyl-ACP  (cytosol)
   Genes: SGB_006__k141_29131_2 or SGB_006__k141_48981_1

31. 12-methyl-3-oxo-tridecanoyl-ACP:NADP+ oxidoreductase (rxn05426_c0), EC 1.1.1.100
   H+ + NADPH + 12-methyl-3-oxo-tridecanoyl-ACP <=> NADP + 12-methyl-3-hydroxy-tridecanoyl-ACP  (cytosol)
   Genes: SGB_006__k141_29131_2 or SGB_006__k141_48981_1

32. 14-methyl-3-oxo-pentadecanoyl-ACP:NADP+ oxidoreductase (rxn05430_c0), EC 1.1.1.100
   H+ + NADPH + 14-methyl-3-oxo-pentadecanoyl-ACP <=> NADP + 14-methyl-3-hydroxy-pentadecanoyl-ACP  (cytosol)
   Genes: SGB_006__k141_29131_2 or SGB_006__k141_48981_1

33. 3-Hydroxyoctodecanoyl-ACP:NADP+ oxidoreductase (rxn05461_c0), EC 1.1.1.100
   H+ + NADPH + 3-Oxooctodecanoyl-ACP <=> NADP + 3-Hydroxyoctodecanoyl-ACP  (cytosol)
   Genes: SGB_006__k141_29131_2 or SGB_006__k141_48981_1

34. (3R)-3-Hydroxypalmitoyl-[acyl-carrier protein] hydro-lyase (rxn06698_c0), EC 4.2.1.59
   R-3-hydroxypalmitoyl-acyl-carrierprotein- <=> H2O + 2-Hexadecenoyl-[acyl-carrier protein]  (cytosol)
   Genes: SGB_006__k141_27592_3 or SGB_006__k141_45597_4 or SGB_006__k141_5325_1

35. 3-oxoacyl-[acyl-carrier-protein] reductase (n-C12:1) (rxn07987_c0), EC 1.1.1.100
   H+ + NADPH + 3-oxo-cis-dodec-5-enoyl-[acyl-carrier protein] <=> NADP + (R)-3-hydroxy-cis-dodec-5-enoyl-[acyl-carrier protein]  (cytosol)
   Genes: SGB_006__k141_29131_2 or SGB_006__k141_48981_1

36. 3-hydroxyacyl-[acyl-carrier-protein] dehydratase (n-C12:1) (rxn07976_c0), EC 4.2.1.59
   (R)-3-hydroxy-cis-dodec-5-enoyl-[acyl-carrier protein] => H2O + trans-3-cis-5-dodecenoyl-[acyl-carrier protein]  (cytosol)
   Genes: SGB_006__k141_27592_3 or SGB_006__k141_45597_4 or SGB_006__k141_5325_1

37. 3-oxoacyl-[acyl-carrier-protein] reductase (n-C14:1) (rxn07989_c0), EC 1.1.1.100
   H+ + NADPH + 3-oxo-cis-myristol-7-eoyl-[acyl-carrier protein] <=> NADP + (R)-3-hydroxy-cis-myristol-7-eoyl-[acyl-carrier protein]  (cytosol)
   Genes: SGB_006__k141_29131_2 or SGB_006__k141_48981_1

38. 3-hydroxyacyl-[acyl-carrier-protein] dehydratase (n-C14:1) (rxn07977_c0), EC 4.2.1.59
   (R)-3-hydroxy-cis-myristol-7-eoyl-[acyl-carrier protein] => H2O + trans-3-cis-7-myristoleoyl-[acyl-carrier protein]  (cytosol)
   Genes: SGB_006__k141_27592_3 or SGB_006__k141_45597_4 or SGB_006__k141_5325_1

39. 3-oxoacyl-[acyl-carrier-protein] reductase (n-C16:1) (rxn07991_c0), EC 1.1.1.100
   H+ + NADPH + 3-oxo-cis-palm-9-eoyl-[acyl-carrier protein] <=> NADP + (R)-3-hydroxy-cis-palm-9-eoyl-[acyl-carrier protein]  (cytosol)
   Genes: SGB_006__k141_29131_2 or SGB_006__k141_48981_1

40. 3-hydroxyacyl-[acyl-carrier-protein] dehydratase (n-C16:1) (rxn07978_c0), EC 4.2.1.59
   (R)-3-hydroxy-cis-palm-9-eoyl-[acyl-carrier protein] => H2O + trans-3-cis-9-palmitoleoyl-[acyl-carrier protein]  (cytosol)
   Genes: SGB_006__k141_27592_3 or SGB_006__k141_45597_4 or SGB_006__k141_5325_1

41. 3-oxoacyl-[acyl-carrier-protein] reductase (n-C18:0) (rxn07992_c0), EC 1.1.1.100
   H+ + NADPH + 3-Oxooctadecanoyl-[acyl-carrier protein] <=> NADP + R-3-Hydroxyoctadecanoyl-acyl-carrierprotein-  (cytosol)
   Genes: SGB_006__k141_29131_2 or SGB_006__k141_48981_1

42. 3-hydroxyacyl-[acyl-carrier-protein] dehydratase (n-C18:0) (rxn07979_c0), EC 4.2.1.59
   R-3-Hydroxyoctadecanoyl-acyl-carrierprotein- => H2O + trans-octadec-2-enoyl-[acyl-carrier protein]  (cytosol)
   Genes: SGB_006__k141_27592_3 or SGB_006__k141_45597_4 or SGB_006__k141_5325_1

43. 3-oxoacyl-[acyl-carrier-protein] reductase (n-C18:1) (rxn07993_c0), EC 1.1.1.100
   H+ + NADPH + 3-oxo-cis-vacc-11-enoyl-[acyl-carrier protein] <=> NADP + (R)-3-hydroxy-cis-vacc-11-enoyl-[acyl-carrier protein]  (cytosol)
   Genes: SGB_006__k141_29131_2 or SGB_006__k141_48981_1

44. 3-hydroxyacyl-[acyl-carrier-protein] dehydratase (n-C18:1) (rxn07980_c0), EC 4.2.1.59
   (R)-3-hydroxy-cis-vacc-11-enoyl-[acyl-carrier protein] => H2O + trans-3-cis-11-vacceoyl-[acyl-carrier protein]  (cytosol)
   Genes: SGB_006__k141_27592_3 or SGB_006__k141_45597_4 or SGB_006__k141_5325_1